Mada85 (Talon-Jost/SynCom): di-myo-inositol phosphate biosynthesis
Organism: an organism or community that the file does not name
4 reactions and 1 gene.

1. 1D-myo-inositol-3-phosphate lyase (isomerizing), EC 5.5.1.4
   D-glucose-6-phosphate <=> Inositol 3-phosphate  (cytosol)
   Genes: gnl_DSMZ_unitig_0_quiver_consensus_3326193_3327296

2. 1D-myo-inositol-3-phosphate lyase (isomerizing), EC 5.5.1.4
   6-O-phosphonato-alpha-D-glucopyranose <=> Inositol 3-phosphate  (cytosol)
   Genes: gnl_DSMZ_unitig_0_quiver_consensus_3326193_3327296

3. 1D-myo-inositol-3-phosphate lyase (isomerizing), EC 5.5.1.4
   beta-D-Glucose 6-phosphate <=> Inositol 3-phosphate  (cytosol)
   Genes: gnl_DSMZ_unitig_0_quiver_consensus_3326193_3327296

4. myo-Inositol Synthesis, EC 5.5.1.4
   H2O + D-glucose-6-phosphate => Phosphate + L-Inositol  (cytosol)
   Genes: gnl_DSMZ_unitig_0_quiver_consensus_3326193_3327296